EMBL GEMs Pseudomonas stutzeri 28a24: Aromatic Compounds Degradation, B Ketoadipate pathway
Organism: Pseudomonas stutzeri 28a24
7 reactions and 8 genes.
The model file names no subsystems; reactions are grouped by the subsystem or pathway that their identifiers have in BiGG, VMH, KEGG or MetaCyc, so a group may be only a fragment of its pathway.

1. 4 hydroxybenzoate NADPHoxygen oxidoreductase  3 hydroxylating, EC 1.14.13.33
   4-Hydroxybenzoate + H+ + NADPH + O2 → H2O + NADP+ + 3,4-Dihydroxybenzoate  (cytosol)
   Genes: WP_025242123.1

2. Protocatechuate 3 4 dioxygenase, EC 1.13.11.3
   O2 + 3,4-Dihydroxybenzoate → 2 H+ + Cis,cis-Butadiene-1,2,4-tricarboxylate  (cytosol)
   Genes: WP_025241116.1 and WP_025241117.1

3. MUCCY kt, EC 5.5.1.2
   H+ + Cis,cis-Butadiene-1,2,4-tricarboxylate → 4-Carboxymuconolactone  (cytosol)
   Genes: WP_025241120.1

4. 4CMLCL kt, EC 4.1.1.44
   H+ + 4-Carboxymuconolactone → CO2 + 5-Oxo-4,5-dihydrofuran-2-acetate  (cytosol)
   Genes: WP_025241121.1

5. 3-oxoadipate enol-lactone hydrolase, EC 3.1.1.24
   H2O + 5-Oxo-4,5-dihydrofuran-2-acetate → H+ + 3-Oxoadipate  (cytosol)
   Genes: WP_025241673.1

6. 3-oxoadipate CoA-transferase, EC 2.8.3.6
   Succinyl-CoA + 3-Oxoadipate → 3-Oxoadipyl-CoA + Succinate  (cytosol)

7. Vanillateoxygen oxidoreductase  demethylating, EC 1.14.13.82
   H+ + NADH + O2 + Vanillate → Formaldehyde + H2O + NAD+ + 3,4-Dihydroxybenzoate  (cytosol)
   Genes: WP_025240539.1 and WP_025240540.1